One subsystem of paralleltestYl (jdtibochab/sensitivityAnalysis), a genome-scale metabolic model of Yarrowia lipolytica CLIB122: 20 reactions.

reaction | equation | compartment | EC | gene rule | PMID
1D-myo-inositol 1-phosphate transport | 1D-myo-Inositol 1-phosphate [endoplasmic reticulum] ⇌ 1D-myo-Inositol 1-phosphate [cytosol] | several | - | - | -
ADP transport | ADP [cytosol] ⇌ ADP [endoplasmic reticulum] | several | - | - | -
ATP transport | ATP [cytosol] ⇌ ATP [endoplasmic reticulum] | several | - | - | -
CO2 transport | CO2 [cytosol] ⇌ CO2 [endoplasmic reticulum] | several | - | - | -
coenzyme A transport | CoA [cytosol] ⇌ CoA [endoplasmic reticulum] | several | - | - | -
dolichol phosphate transport | Dolichol phosphate [cytosol] ⇌ Dolichol phosphate [endoplasmic reticulum] | several | - | - | -
ergosta-5,6,22,24,(28)-tetraen-3beta-ol transport | Ergosta 5 7 22 24 28 tetraen 3beta ol [cytosol] ⇌ Ergosta 5 7 22 24 28 tetraen 3beta ol [endoplasmic reticulum] | several | - | - | -
ergosterol transport | Ergosterol [endoplasmic reticulum] ⇌ Ergosterol [cytosol] | several | - | - | -
H+ diffusion | H+ [cytosol] ⇌ H+ [endoplasmic reticulum] | several | - | - | -
hexacosanoyl-CoA transport | Hexacosanoyl CoA n C260CoA [cytosol] ⇌ Hexacosanoyl CoA n C260CoA [endoplasmic reticulum] | several | - | - | -
L-serine transport | L-Serine [cytosol] ⇌ L-Serine [endoplasmic reticulum] | several | - | - | -
mannan transport | Mannan [cytosol] ⇌ Mannan [endoplasmic reticulum] | several | - | - | -
NADP(+) transport | NADP+ [cytosol] ⇌ NADP+ [endoplasmic reticulum] | several | - | - | -
NADPH transport | NADPH [cytosol] ⇌ NADPH [endoplasmic reticulum] | several | - | - | -
O2 transport | O2 [cytosol] ⇌ O2 [endoplasmic reticulum] | several | - | - | -
palmitoyl-CoA transport | Palmitoyl-CoA (n-C16:0CoA) [cytosol] ⇌ Palmitoyl-CoA (n-C16:0CoA) [endoplasmic reticulum] | several | - | - | -
squalene transport | Squalene [cytosol] ⇌ Squalene [endoplasmic reticulum] | several | - | - | -
squalene-2,3-epoxide transport | S Squalene 2 3 epoxide [endoplasmic reticulum] ⇌ S Squalene 2 3 epoxide [cytosol] | several | - | - | -
tetracosanoyl-CoA transport | Lgnccoa c [cytosol] ⇌ Lgnccoa c [endoplasmic reticulum] | several | - | - | -
water diffusion | H2O [cytosol] ⇌ H2O [endoplasmic reticulum] | several | - | - | -

Subsystem: Transport, ER